Glutathione metabolism in Staphylococcus aureus M0663
Subsystem of AGORA2 Staphylococcus aureus M0663, a genome-scale metabolic model of Staphylococcus aureus M0663, version 2.01. It holds 6 reactions and 4 genes.

1. (5-Glutamyl)-peptide:amino-acid 5-glutamyltransferase (5GLUP5T1), EC 2.3.2.2
   L-3-Cyanoalanine + L-glutamate + H+ ⇌ gamma-Glutamyl-beta-cyanoalanine + H2O  (cytosol)
   Genes: B459_RS04765

2. (5-Glutamyl)-peptide:amino-acid 5-glutamyltransferase (5GLUP5T2), EC 2.3.2.2
   L-3-Cyanoalanine + L-glutamate + 2 H+ → gamma-Glutamyl-3-aminopropiononitrile + CO2 + H2O  (cytosol)
   Genes: B459_RS04765

3. Alanyl Aminopeptidase (Cys-Gly) (AMPTASECG), EC 3.4.11.1, 3.4.11.2, 3.4.11.23, 3.4.13.-, 3.4.13.18
   L-cysteinylglycine + H2O → L-cysteine + Glycine  (cytosol)
   Genes: B459_RS17110 or B459_RS12030 or B459_RS15225

4. Gamma-Glutamylcysteine Synthetase (GLUCYS), EC 6.3.2.2
   ATP + L-cysteine + L-glutamate → ADP + gamma-L-Glutamyl-L-cysteine + H+ + phosphate  (cytosol)

5. Glutathione Synthetase (GTHS), EC 6.3.2.3
   ATP + gamma-L-Glutamyl-L-cysteine + Glycine → ADP + Reduced glutathione + H+ + phosphate  (cytosol)

6. Gamma-glutamyltransferase (GGTA), EC 2.3.2.2
   L-cysteinylglycine + L-glutamate → Reduced glutathione + H2O  (cytosol)
   Genes: B459_RS04765